Model Exported from COBRA Toolbox (hongzhonglu/yeast_GEM_multi_omics_analysis): Pyruvate metabolism
Organism: Saccharomyces cerevisiae S288C
8 reactions and 12 genes.

- acetate + ATP + CoA -> acetyl-CoA + AMP + diphosphate in the cytoplasm. acetyl-CoA synthetase, encoded by ACS1 or ACS2.
- acetyl-CoA + glyoxylate + H2O -> (S)-malate + CoA + H+ in the cytoplasm. malate synthase, encoded by DAL7 or MLS1.
- acetaldehyde + H2O + NADP(+) -> acetate + 2 H+ + NADPH in the cytoplasm. aldehyde dehydrogenase (acetylaldehyde, NADP), encoded by ALD5 or ALD4.
- 2-oxoglutarate + acetyl-CoA + H2O -> CoA + H+ + homocitrate in the cytoplasm. homocitrate synthase, encoded by LYS21 or LYS20. MetaNetX ID curated (PR #220)
- glutathione + methylglyoxal -> (R)-S-lactoylglutathione in the cytoplasm. lactoylglutathione lyase, encoded by GLO1.
- (S)-malate + NADP(+) -> CO2 + NADPH + pyruvate in the cytoplasm. malic enzyme (NADP), encoded by MAE1.
- ATP + bicarbonate + pyruvate -> ADP + H+ + oxaloacetate + phosphate in the cytoplasm. pyruvate carboxylase, encoded by PYC2 or PYC1.
- 2-oxoglutarate + acetyl-CoA + H2O -> CoA + H+ + homocitrate in the cytoplasm. homocitrate synthase, encoded by LYS21 or LYS20. MetaNetX ID curated (PR #220)